De Novo Triacylglycerol Biosynthesis TG(15:0/18:2(9Z,12Z)/24:0) (SMP0088922, PW089941)

Organism: Rattus norvegicus
Category: Metabolic

Description
A triglyceride (TG, triacylglycerol, TAG, or triacylglyceride) is an ester derived from glycerol and three fatty acids. Triglycerides are the main constituents of body fat in humans and other animals, as well as vegetable fat. They are also present in the blood to enable the bidirectional transference of adipose fat and blood glucose from the liver, and are a major component of human skin oils (Wikipedia). De novo biosynthesis of triglycerides is also known as the phosphatidic acid pathway, and it is mainly associated with the liver and adipose tissue. All membrane-localized enzymes are coloured dark green in the image. First, dihydroxyacetone phosphate (or glycerone phosphate) from glycolysis is used by the cytosolic enzyme glycerol-3-phosphate dehydrogenase [NAD(+)] to synthesize sn-glycerol 3-phosphate. Second, the mitochondrial outer membrane enzyme glycerol-3-phosphate acyltransferase esterifies an acyl-group to the sn-1 position of sn-glycerol 3-phosphate to form 1-acyl-sn-glycerol 3-phosphate (lysophosphatidic acid or LPA). The next three steps are localized to the endoplasmic reticulum membrane. The enzyme 1-acyl-sn-glycerol-3-phosphate acyltransferase converts LPA into phosphatidic acid (1,2-diacyl-sn-glycerol 3-phosphate) by esterifying an acyl-group to the sn-2 position of the glycerol backbone. Next, magnesium-dependent phosphatidate phosphatase catalyzes the conversion of phosphatidic acid into diacylglycerol. Last, the enzyme diacylglycerol O-acyltransferase synthesizes triacylglycerol from diacylglycerol and a fatty acyl-CoA.

Proteins
Glycerol-3-phosphate dehydrogenase [NAD(+)] (Gpd1l, D3ZAP9); Glycerol-3-phosphate acyltransferase 2, mitochondrial (Gpat2, D3ZI76); 1-acylglycerol-3-phosphate O-acyltransferase 1; Lipin 2; Diacylglycerol O-acyltransferase 1 (Dgat1, Q9ERM3)

Metabolites
Coenzyme A; DG(15:0/18:2(9Z,12Z)/0:0); Dihydroxyacetone phosphate; Glycerol 3-phosphate; Hydrogen Ion; LPA(15:0/0:0); Linoleoyl-CoA; NAD; NADH; PA(15:0/18:2(9Z,12Z)); Pentadecanoyl-CoA; Phosphate; TG(15:0/18:2(9Z,12Z)/24:0); Tetracosanoyl-CoA; Water

Reactions
1. NADH + Dihydroxyacetone phosphate + Hydrogen Ion => NAD + Glycerol 3-phosphate; catalysed by Glycerol-3-phosphate dehydrogenase [NAD(+)], cytoplasmic (Gpd1l)
2. Pentadecanoyl-CoA + Glycerol 3-phosphate => Coenzyme A + LPA(15:0/0:0); catalysed by Glycerol-3-phosphate acyltransferase 2, mitochondrial (Gpat2)
3. Transport: LPA(15:0/0:0) [Mitochondrial Outer Membrane] => LPA(15:0/0:0) [Endoplasmic Reticulum Membrane]
4. Linoleoyl-CoA + LPA(15:0/0:0) => Coenzyme A + PA(15:0/18:2(9Z,12Z)); catalysed by 1-acylglycerol-3-phosphate O-acyltransferase 1
5. Water + PA(15:0/18:2(9Z,12Z)) => DG(15:0/18:2(9Z,12Z)/0:0) + Phosphate; catalysed by Lipin 2
6. Tetracosanoyl-CoA + DG(15:0/18:2(9Z,12Z)/0:0) => Coenzyme A + TG(15:0/18:2(9Z,12Z)/24:0); catalysed by Diacylglycerol O-acyltransferase (Dgat1)

Linked pathways
Glycolysis via Dihydroxyacetone phosphate